Path2Models BMID000000140983: Dioxin degradation
Organism: Escherichia coli (strain K12 / MC4100 / BW2952)
8 reactions and 14 genes.
The model assigns no subsystems; reactions are grouped by the KEGG pathway of their KEGG reaction, so a group may be only a fragment of its pathway. Arrows are two-way because the pipeline did not curate directions.

1. R02601, EC 4.2.1.-, 4.2.1.80
   H2O + 2-Hydroxy-2,4-pentadienoate ⇌ 4-hydroxy-2-oxopentanoate  (intracellular)
   Genes: BWG_0239 or MetaCyc_GI18_251_MONOMER

2. 4-hydroxy-2-oxopentanoate pyruvate-lyase (acetaldehyde-forming), EC 4.1.3.39
   pyruvate + acetaldehyde ⇌ 4-hydroxy-2-oxopentanoate  (intracellular)
   Genes: BWG_0241 or MetaCyc_GI18_253_MONOMER

3. acetaldehyde:NAD+ oxidoreductase (CoA-acetylating), EC 1.2.1.10
   H(+) + NADH(2-) + acetyl-CoA(4-) ⇌ CoA + acetaldehyde + NAD(+)  (intracellular)
   Genes: BWG_0240 or BWG_1066 or BWG_2217 or MetaCyc_GI18_252_MONOMER or MetaCyc_GI18_1259_MONOMER or MetaCyc_GI18_1285_MONOMER or MetaCyc_GI18_3407_MONOMER

4. biphenyl,NADH2:oxygen oxidoreductase (2,3-hydroxylating), EC 1.14.12.18
   H(+) + NADH(2-) + biphenyl + dioxygen ⇌ (1S,2R)-3-phenylcyclohexa-3,5-diene-1,2-diol + NAD(+)  (intracellular)
   Genes: BWG_2304 or BWG_2306

5. biphenyl,NADH:oxygen oxidoreductase (2,3-hydroxylating), EC 1.14.12.18
   H(+) + biphenyl + dioxygen + NADPH ⇌ (1S,2R)-3-phenylcyclohexa-3,5-diene-1,2-diol + NADP(+)  (intracellular)
   Genes: BWG_2304 or BWG_2306

6. R05262, EC 1.14.12.18
   H(+) + dioxygen + NADPH + 4-chlorobiphenyl ⇌ NADP(+) + (1S,2R)-3-(4-chlorophenyl)cyclohexa-3,5-diene-1,2-diol  (intracellular)
   Genes: BWG_2304 or BWG_2306

7. biphenyl,NADH:oxygen oxidoreductase (2,3-hydroxylating), EC 1.14.12.18
   H(+) + NADH(2-) + dioxygen + 4-chlorobiphenyl ⇌ (1S,2R)-3-(4-chlorophenyl)cyclohexa-3,5-diene-1,2-diol + NAD(+)  (intracellular)
   Genes: BWG_2304 or BWG_2306

8. R03966, EC 5.3.2.-, 5.3.2.6
   (3E)-2-oxohex-3-enedioate ⇌ (3E)-2-oxohex-3-enedioate  (intracellular)
   Genes: BWG_1284

Genes: BWG_0241, MetaCyc_GI18_253_MONOMER, BWG_0239, MetaCyc_GI18_251_MONOMER, BWG_1284, BWG_0240, BWG_1066, BWG_2217, MetaCyc_GI18_252_MONOMER, MetaCyc_GI18_1259_MONOMER, MetaCyc_GI18_1285_MONOMER, MetaCyc_GI18_3407_MONOMER, BWG_2304, BWG_2306